consensus_com (YunliEricHsieh/IMIC): Reactions with no subsystem (part 87 of 162)
Organism: an organism or community that the file does not name
46886 reactions and 11786 genes.

23572. MNXR173045_c8
   MNXM1 + MNXM738702 + MNXM1103847 → MNXM5 + MNXM734  (cytosol_8)
   Genes: HLX50_12195

23573. MNXR95750_c8
   H2O + MNXM5 + MNXM75 → 2 MNXM1 + MNXM738702 + MNXM26  (cytosol_8)
   Genes: HLX50_10420

23574. MNXR154232_c8
   2 MNXM1 + MNXM1105936 + MNXM1093834 → MNXM1105762 + MNXM1093833  (cytosol_8)
   Genes: HLX50_07205 or HLX50_08110

23575. MNXR156090_c8
   H2O + MNXM1093833 → MNXM1091826  (cytosol_8)
   Genes: HLX50_09930 or HLX50_22870

23576. MNXR158005_c8
   MNXM8 + MNXM1091826 → MNXM1 + MNXM10 + MNXM1091904  (cytosol_8)
   Genes: HLX50_22870

23577. MNXR159024_c8
   MNXM727276 + MNXM1091904 → MNXM1104266 + MNXM1094015  (cytosol_8)
   Genes: HLX50_12035

23578. MNXR154234_c8
   2 MNXM1 + MNXM1105936 + MNXM1094015 → MNXM1105762 + MNXM1094014  (cytosol_8)
   Genes: HLX50_07205 or HLX50_08110

23579. MNXR156092_c8
   H2O + MNXM1094014 → MNXM1091831  (cytosol_8)
   Genes: HLX50_09930 or HLX50_22870

23580. MNXR158007_c8
   MNXM8 + MNXM1091831 → MNXM1 + MNXM10 + MNXM1091908  (cytosol_8)
   Genes: HLX50_22870

23581. MNXR159031_c8
   MNXM727276 + MNXM1091908 → MNXM1104266 + MNXM1094001  (cytosol_8)
   Genes: HLX50_12035

23582. MNXR154236_c8
   2 MNXM1 + MNXM1105936 + MNXM1094001 → MNXM1105762 + MNXM1094000  (cytosol_8)
   Genes: HLX50_07205 or HLX50_08110

23583. MNXR156094_c8
   H2O + MNXM1094000 → MNXM1091828  (cytosol_8)
   Genes: HLX50_09930 or HLX50_22870

23584. MNXR158009_c8
   MNXM8 + MNXM1091828 → MNXM1 + MNXM10 + MNXM1091906  (cytosol_8)
   Genes: HLX50_22870

23585. MNXR159039_c8
   MNXM727276 + MNXM1091906 → MNXM1104266 + MNXM1093699  (cytosol_8)
   Genes: HLX50_12035

23586. MNXR154238_c8
   2 MNXM1 + MNXM1105936 + MNXM1093699 → MNXM1105762 + MNXM1093698  (cytosol_8)
   Genes: HLX50_07205 or HLX50_08110

23587. MNXR156096_c8
   H2O + MNXM1093698 → MNXM1091825  (cytosol_8)
   Genes: HLX50_09930 or HLX50_22870

23588. MNXR158011_c8
   MNXM8 + MNXM1091825 → MNXM1 + MNXM10 + MNXM1091903  (cytosol_8)
   Genes: HLX50_22870

23589. MNXR159048_c8
   MNXM727276 + MNXM1091903 → MNXM1104266 + MNXM1104563  (cytosol_8)
   Genes: HLX50_12035

23590. MNXR147175_c8
   MNXM1104266 + MNXM458 → MNXM26 + MNXM1104300  (cytosol_8)

23591. MNXR190571_c8
   MNXM3 + MNXM727276 + MNXM26 → MNXM11 + MNXM728294 + MNXM1104266  (cytosol_8)
   Genes: HLX50_06175 or HLX50_08040

23592. MNXR190844_c8
   H2O + MNXM1104266 + MNXM46 → MNXM1 + MNXM727276 + MNXM1107753  (cytosol_8)
   Genes: HLX50_12020 or HLX50_19295

23593. MNXR154367_c8
   MNXM1107753 → H2O + MNXM1092518  (cytosol_8)
   Genes: HLX50_05470 or HLX50_10060 or HLX50_19840

23594. MNXR191427_c8
   H2O + MNXM1092518 → MNXM89661  (cytosol_8)
   Genes: HLX50_05470 or HLX50_10060 or HLX50_19840

23595. MNXR191121_c8
   MNXM5 + MNXM89661 → MNXM738702 + MNXM20 + MNXM13  (cytosol_8)

23596. MNXR102244_c8
   MNXM13 + MNXM92663 → MNXM1 + MNXM20 + MNXM256  (cytosol_8)
   Genes: HLX50_12185 or HLX50_20740

23597. MNXR154233_c8
   2 MNXM1 + MNXM1105936 + MNXM1094013 → MNXM1105762 + MNXM1094012  (cytosol_8)
   Genes: HLX50_07205 or HLX50_08110

23598. MNXR156091_c8
   H2O + MNXM1094012 → MNXM1091830  (cytosol_8)
   Genes: HLX50_09930 or HLX50_22870

23599. MNXR158006_c8
   MNXM8 + MNXM1091830 → MNXM1 + MNXM10 + MNXM1091907  (cytosol_8)
   Genes: HLX50_22870

23600. MNXR159030_c8
   MNXM727276 + MNXM1091907 → MNXM1104266 + MNXM1093997  (cytosol_8)
   Genes: HLX50_12035

23601. MNXR154235_c8
   2 MNXM1 + MNXM1105936 + MNXM1093997 → MNXM1105762 + MNXM1093996  (cytosol_8)
   Genes: HLX50_07205 or HLX50_08110

23602. MNXR156093_c8
   H2O + MNXM1093996 → MNXM1091827  (cytosol_8)
   Genes: HLX50_09930 or HLX50_22870

23603. MNXR158008_c8
   MNXM8 + MNXM1091827 → MNXM1 + MNXM10 + MNXM1091905  (cytosol_8)
   Genes: HLX50_22870

23604. MNXR159038_c8
   MNXM727276 + MNXM1091905 → MNXM1104266 + MNXM1094026  (cytosol_8)
   Genes: HLX50_12035

23605. MNXR154237_c8
   2 MNXM1 + MNXM1105936 + MNXM1094026 → MNXM1105762 + MNXM1094025  (cytosol_8)
   Genes: HLX50_07205 or HLX50_08110

23606. MNXR156095_c8
   H2O + MNXM1094025 → MNXM1091834  (cytosol_8)
   Genes: HLX50_09930 or HLX50_22870

23607. MNXR158010_c8
   MNXM8 + MNXM1091834 → MNXM1 + MNXM10 + MNXM1091909  (cytosol_8)
   Genes: HLX50_22870

23608. MNXR159047_c8
   MNXM727276 + MNXM1091909 → MNXM1104266 + MNXM1093998  (cytosol_8)
   Genes: HLX50_12035

23609. MNXR154239_c8
   2 MNXM1 + MNXM1105936 + MNXM1093998 → MNXM1105762 + MNXM1092710  (cytosol_8)
   Genes: HLX50_07205 or HLX50_08110

23610. MNXR155290_c8
   H2O + MNXM1092710 → MNXM1 + MNXM727276 + MNXM736095  (cytosol_8)

23611. MNXR154240_c8
   2 MNXM1 + MNXM1105936 + MNXM1091996 → MNXM1105762 + MNXM1091994  (cytosol_8)
   Genes: HLX50_07205

23612. MNXR156097_c8
   H2O + MNXM1091994 → MNXM1091758  (cytosol_8)
   Genes: HLX50_09930 or HLX50_22870

23613. MNXR158012_c8
   MNXM8 + MNXM1091758 → MNXM1 + MNXM10 + MNXM1091860  (cytosol_8)
   Genes: HLX50_22870

23614. MNXR159054_c8
   MNXM727276 + MNXM1091860 → MNXM1104266 + MNXM1091952  (cytosol_8)
   Genes: HLX50_12035

23615. MNXR154241_c8
   2 MNXM1 + MNXM1105936 + MNXM1091952 → MNXM1105762 + MNXM1091951  (cytosol_8)
   Genes: HLX50_07205

23616. MNXR156098_c8
   H2O + MNXM1091951 → MNXM1091757  (cytosol_8)
   Genes: HLX50_09930 or HLX50_22870

23617. MNXR158066_c8
   H2O + MNXM1091757 → MNXM1 + MNXM727276 + MNXM1091756  (cytosol_8)
   Genes: HLX50_06460

23618. MNXR154245_c8
   MNXM1 + MNXM1105936 + MNXM1092827 → MNXM1105762 + MNXM1092825  (cytosol_8)
   Genes: HLX50_07205

23619. MNXR154245_c8_r
   MNXM1105762 + MNXM1092825 → MNXM1 + MNXM1105936 + MNXM1092827  (cytosol_8)
   Genes: HLX50_07205

23620. MNXR154231_c8
   MNXM1105936 + MNXM1093438 → 2 MNXM1 + MNXM1105762 + MNXM1093436  (cytosol_8)
   Genes: HLX50_07205

23621. MNXR156089_c8
   H2O + MNXM1093436 → MNXM1091809  (cytosol_8)
   Genes: HLX50_09930 or HLX50_22870

23622. MNXR158004_c8
   MNXM8 + MNXM1091809 → MNXM1 + MNXM10 + MNXM1091893  (cytosol_8)
   Genes: HLX50_22870

23623. MNXR159023_c8
   MNXM727276 + MNXM1091893 → MNXM1104266 + MNXM1093205  (cytosol_8)
   Genes: HLX50_12035

23624. MNXR157245_c8
   H2O + MNXM1093205 → MNXM1 + MNXM727276 + MNXM1093203  (cytosol_8)
   Genes: HLX50_06460

23625. FACOAL 70 c8
   MNXM3 + MNXM727276 + MNXM1093203 → MNXM11 + MNXM728294 + MNXM1093205  (cytosol_8)
   Genes: HLX50_20295

23626. MNXR95861_c8_r
   MNXM11 + MNXM148475 → MNXM3 + MNXM1094052  (cytosol_8)
   Genes: HLX50_06175

23627. MNXR95861_c8
   MNXM3 + MNXM1094052 → MNXM11 + MNXM148475  (cytosol_8)
   Genes: HLX50_06175

23628. MNXR188513_c8_r
   MNXM11 + MNXM1103300 → MNXM1 + MNXM3 + MNXM1108016  (cytosol_8)
   Genes: HLX50_21090

23629. MNXR188513_c8
   MNXM1 + MNXM3 + MNXM1108016 → MNXM11 + MNXM1103300  (cytosol_8)
   Genes: HLX50_21090

23630. MNXR190936_c8
   H2O + MNXM1103300 → 2 MNXM1 + MNXM728294 + MNXM1108016  (cytosol_8)
   Genes: HLX50_19510

23631. MNXR188523_c8
   H2O + MNXM1108016 → MNXM9 + MNXM1102169  (cytosol_8)
   Genes: HLX50_10805

23632. MNXR188521_c8
   MNXM9 + MNXM1102169 → MNXM1 + MNXM1103205 + MNXM274  (cytosol_8)
   Genes: HLX50_10965

23633. MNXR189820_c8
   MNXM1103205 → MNXM1104056  (cytosol_8)
   Genes: HLX50_04925

23634. MNXR188712_c8
   MNXM1104056 + MNXM158 → H2O + MNXM2276  (cytosol_8)
   Genes: HLX50_10960

23635. MNXR189850_c8
   MNXM1104056 → MNXM145  (cytosol_8)
   Genes: HLX50_06065

23636. MNXR190886_c8
   MNXM145 → MNXM39 + MNXM1102294  (cytosol_8)
   Genes: HLX50_22230

23637. MNXR192628_c8
   MNXM1102294 + MNXM737103 → 2 H2O + MNXM9 + MNXM1107754  (cytosol_8)
   Genes: HLX50_03130 or HLX50_22235

23638. MNXR192029_c8
   2 MNXM1107754 → MNXM270 + MNXM737103  (cytosol_8)
   Genes: HLX50_03130 or HLX50_22235

23639. MNXR153584_c8
   MNXM1 + MNXM10 + MNXM270 → MNXM8 + MNXM727501  (cytosol_8)
   Genes: HLX50_04690

23640. MNXR99545_c8
   MNXM727501 + 2 MNXM730707 → 2 MNXM1 + MNXM270 + 2 MNXM883 + 2 MNXM726711  (cytosol_8)

23641. MNXR154249_c8
   2 MNXM1 + MNXM1105936 + MNXM1094074 → MNXM1105762 + MNXM1094073  (cytosol_8)
   Genes: HLX50_07205

23642. MNXR154249_c8_r
   MNXM1105762 + MNXM1094073 → 2 MNXM1 + MNXM1105936 + MNXM1094074  (cytosol_8)
   Genes: HLX50_07205

23643. MNXR154242_c8
   MNXM1105936 + MNXM4868 → MNXM1105762 + MNXM1094429  (cytosol_8)
   Genes: HLX50_07205

23644. MNXR154242_c8_r
   MNXM1105762 + MNXM1094429 → MNXM1105936 + MNXM4868  (cytosol_8)
   Genes: HLX50_07205

23645. MNXR154243_c8
   MNXM1105936 + MNXM1106135 → MNXM1105762 + MNXM1093111  (cytosol_8)
   Genes: HLX50_07205

23646. MNXR154243_c8_r
   MNXM1105762 + MNXM1093111 → MNXM1105936 + MNXM1106135  (cytosol_8)
   Genes: HLX50_07205

23647. MNXR154244_c8
   MNXM1105936 + MNXM2290 → MNXM1105762 + MNXM1094269  (cytosol_8)
   Genes: HLX50_07205

23648. MNXR154244_c8_r
   MNXM1105762 + MNXM1094269 → MNXM1105936 + MNXM2290  (cytosol_8)
   Genes: HLX50_07205

23649. MNXR154246_c8
   MNXM1105936 + MNXM1105956 → MNXM1105762 + MNXM1093491  (cytosol_8)
   Genes: HLX50_07205

23650. MNXR154246_c8_r
   MNXM1105762 + MNXM1093491 → MNXM1105936 + MNXM1105956  (cytosol_8)
   Genes: HLX50_07205

23651. MNXR154247_c8
   MNXM1105936 + MNXM1093138 → MNXM1105762 + MNXM1093137  (cytosol_8)
   Genes: HLX50_07205

23652. MNXR154247_c8_r
   MNXM1105762 + MNXM1093137 → MNXM1105936 + MNXM1093138  (cytosol_8)
   Genes: HLX50_07205

23653. MNXR154248_c8
   MNXM1105936 + MNXM1094273 → MNXM1105762 + MNXM1094272  (cytosol_8)
   Genes: HLX50_07205

23654. MNXR154248_c8_r
   MNXM1105762 + MNXM1094272 → MNXM1105936 + MNXM1094273  (cytosol_8)
   Genes: HLX50_07205

23655. MNXR154250_c8
   MNXM1 + MNXM1105936 + MNXM1093136 → MNXM1105762 + MNXM1093135  (cytosol_8)
   Genes: HLX50_07205

23656. MNXR154250_c8_r
   MNXM1105762 + MNXM1093135 → MNXM1 + MNXM1105936 + MNXM1093136  (cytosol_8)
   Genes: HLX50_07205

23657. MNXR154251_c8
   MNXM1105936 + MNXM735506 → 2 MNXM1 + MNXM1105762 + MNXM1093301  (cytosol_8)
   Genes: HLX50_07205

23658. MNXR154251_c8_r
   2 MNXM1 + MNXM1105762 + MNXM1093301 → MNXM1105936 + MNXM735506  (cytosol_8)
   Genes: HLX50_07205

23659. MNXR154252_c8
   MNXM1105936 + MNXM1093130 → MNXM1105762 + MNXM1093124  (cytosol_8)
   Genes: HLX50_07205

23660. MNXR154252_c8_r
   MNXM1105762 + MNXM1093124 → MNXM1105936 + MNXM1093130  (cytosol_8)
   Genes: HLX50_07205

23661. MNXR154253_c8
   MNXM1105936 + MNXM1094266 → MNXM1105762 + MNXM1094261  (cytosol_8)
   Genes: HLX50_07205

23662. MNXR154253_c8_r
   MNXM1105762 + MNXM1094261 → MNXM1105936 + MNXM1094266  (cytosol_8)
   Genes: HLX50_07205

23663. MNXR154254_c8
   2 MNXM1 + MNXM1105936 + MNXM1105051 → MNXM1092831 + MNXM1105762  (cytosol_8)
   Genes: HLX50_07205

23664. MNXR154254_c8_r
   MNXM1092831 + MNXM1105762 → 2 MNXM1 + MNXM1105936 + MNXM1105051  (cytosol_8)
   Genes: HLX50_07205

23665. MNXR152808_c8
   MNXM1093479 + MNXM1105936 → MNXM1105762 + MNXM1106007  (cytosol_8)
   Genes: HLX50_07205 or HLX50_08110 or HLX50_17420

23666. MNXR152153_c8
   MNXM1105762 + 2 MNXM730514 → 2 MNXM1 + MNXM1105936 + 2 MNXM726711 + 2 MNXM90827  (cytosol_8)
   Genes: HLX50_04690

23667. MNXR192174_c8
   MNXM1092836 + MNXM1105936 → MNXM1104631 + MNXM1105762  (cytosol_8)
   Genes: HLX50_07205 or HLX50_08110 or HLX50_15525 or HLX50_17420

23668. MNXR192174_c8_r
   MNXM1104631 + MNXM1105762 → MNXM1092836 + MNXM1105936  (cytosol_8)
   Genes: HLX50_07205 or HLX50_08110 or HLX50_15525 or HLX50_17420

23669. MNXR190980_c8
   H2O + MNXM1092836 → MNXM1 + MNXM727276 + MNXM1043  (cytosol_8)
   Genes: HLX50_06460

23670. MNXR135721_c8
   MNXM3 + MNXM1043 + MNXM740696 → MNXM1 + MNXM11 + MNXM728294 + MNXM728618  (cytosol_8)
   Genes: HLX50_12585

23671. MNXR146407_c8_r
   MNXM11 + MNXM726941 → MNXM1 + MNXM3 + MNXM737787  (cytosol_8)
   Genes: HLX50_23955

23672. MNXR95395_c8
   MNXM1 + MNXM9 + MNXM726234 → MNXM740692 + MNXM147470  (cytosol_8)
   Genes: HLX50_10100 or (HLX50_10100 and HLX50_10115)

23673. MNXR95869_c8
   MNXM147470 + MNXM66 → MNXM1 + MNXM9 + MNXM1103432  (cytosol_8)
   Genes: HLX50_20675

23674. MNXR95558_c8
   MNXM726234 + MNXM1103432 → MNXM740692 + MNXM90509  (cytosol_8)
   Genes: HLX50_19760

23675. MNXR95141_c8
   MNXM3 + MNXM1107981 + MNXM740692 → MNXM11 + MNXM728294 + MNXM162426  (cytosol_8)
   Genes: HLX50_05145 or HLX50_10100

23676. MNXR146618_c8_r
   MNXM1 + MNXM11 + MNXM728294 + MNXM741216 → MNXM3 + MNXM76 + MNXM90668  (cytosol_8)
   Genes: HLX50_20540

23677. MNXR94758_c8
   MNXM34809 + MNXM3 + MNXM314 → MNXM11 + MNXM728294 + MNXM733473  (cytosol_8)
   Genes: HLX50_05145

23678. MNXR147981_c8_r
   MNXM1 + MNXM11 + MNXM728294 + MNXM741305 → MNXM3 + MNXM1105732 + MNXM89576  (cytosol_8)
   Genes: HLX50_11675 and HLX50_11670 and HLX50_22645

23679. MNXR95693_c8
   MNXM1105732 → MNXM1105731  (cytosol_8)
   Genes: HLX50_04460

23680. MNXR95697_c8
   MNXM1105731 + MNXM161 → MNXM23 + MNXM366  (cytosol_8)
   Genes: HLX50_00245 or HLX50_22215 or (HLX50_00245 and HLX50_22215)

23681. MNXR190694_c8
   MNXM23 + MNXM1705 → MNXM1103847 + MNXM256  (cytosol_8)
   Genes: HLX50_12185 or HLX50_12190 or HLX50_24655

23682. MNXR188297_c8
   MNXM1103847 → MNXM1638  (cytosol_8)
   Genes: HLX50_12195

23683. MNXR100904_c8_r
   MNXM1 + MNXM738702 + MNXM1638 → MNXM5 + MNXM734  (cytosol_8)
   Genes: HLX50_12195

23684. MNXR95754_c8
   H2O + MNXM5 + MNXM821 → 2 MNXM1 + MNXM738702 + MNXM1094052  (cytosol_8)
   Genes: HLX50_10420

23685. MNXR190519_c8
   MNXM3 + MNXM727276 + MNXM1094052 → MNXM1 + MNXM11 + MNXM728294 + MNXM1106156  (cytosol_8)

23686. MNXR188621_c8
   MNXM5 + MNXM1106156 → MNXM1 + MNXM738702 + MNXM1104673  (cytosol_8)
   Genes: HLX50_09530

23687. MNXR188621_c8_r
   MNXM1 + MNXM738702 + MNXM1104673 → MNXM5 + MNXM1106156  (cytosol_8)
   Genes: HLX50_09530

23688. MNXR188623_c8
   MNXM9 + MNXM1106156 → MNXM727276 + MNXM1499  (cytosol_8)
   Genes: HLX50_09795

23689. MNXR95897_c8
   MNXM40333 + MNXM1499 → MNXM3 + MNXM1094052  (cytosol_8)
   Genes: HLX50_09790

23690. MNXR189111_c8
   MNXM3 + MNXM1094052 → MNXM11 + MNXM1103578  (cytosol_8)

23691. MNXR189036_c8
   MNXM727276 + MNXM1103578 → MNXM1 + MNXM728294 + MNXM1106156  (cytosol_8)

23692. MNXR105195_c8
   MNXM1104266 + MNXM1106156 → MNXM727276 + MNXM147794  (cytosol_8)
   Genes: HLX50_12035

23693. MNXR100745_c8
   MNXM1 + MNXM10 + MNXM147794 → MNXM8 + MNXM147789  (cytosol_8)
   Genes: HLX50_22870

23694. MNXR105198_c8
   MNXM147789 → H2O + MNXM732308  (cytosol_8)
   Genes: HLX50_09930 or HLX50_22870

23695. MNXR162539_c8_r
   H2O + MNXM732308 → MNXM1092466  (cytosol_8)
   Genes: HLX50_20300

23696. MNXR162539_c8
   MNXM1092466 → H2O + MNXM732308  (cytosol_8)
   Genes: HLX50_20300

23697. MNXR105196_c8_r
   MNXM1105762 + MNXM732308 → MNXM1105936 + MNXM733470  (cytosol_8)
   Genes: HLX50_07205 or HLX50_17420 or HLX50_23655

23698. MNXR192388_c8
   MNXM1104435 + MNXM1105936 → MNXM1104661 + MNXM1105762  (cytosol_8)
   Genes: HLX50_07205 or HLX50_08110 or HLX50_15525 or HLX50_17420

23699. MNXR190551_c8
   MNXM1 + MNXM738702 + MNXM1104661 → MNXM5 + MNXM1104435  (cytosol_8)
   Genes: HLX50_08110

23700. MNXR152820_c8
   MNXM8 + MNXM1104435 → MNXM1 + MNXM10 + MNXM1104661  (cytosol_8)
   Genes: HLX50_07205

23701. MNXR192657_c8
   MNXM1 + MNXM10 + MNXM1105927 → MNXM8 + MNXM1107623  (cytosol_8)
   Genes: HLX50_04690

23702. MNXR157438_c8
   2 MNXM1107801 + MNXM1107623 → 2 MNXM1 + 4 MNXM1107753 + MNXM1105927 + 2 MNXM726711  (cytosol_8)
   Genes: HLX50_11755

23703. MNXR192636_c8
   H2O + MNXM1105927 → MNXM9 + MNXM270  (cytosol_8)
   Genes: HLX50_09240

23704. MNXR192609_c8
   MNXM3 + MNXM270 → MNXM1 + MNXM40333 + MNXM1105927  (cytosol_8)
   Genes: HLX50_02895

23705. MNXR192638_c8
   MNXM1 + MNXM3 + MNXM1105927 → MNXM11 + MNXM1105936  (cytosol_8)
   Genes: HLX50_02895

23706. MNXR192390_c8
   MNXM1104283 + MNXM1105936 → MNXM1105762 + MNXM1104173  (cytosol_8)
   Genes: HLX50_07205 or HLX50_08110 or HLX50_15525 or HLX50_17420

23707. MNXR105364_c8
   MNXM1 + MNXM738702 + MNXM1104173 → MNXM5 + MNXM1104283  (cytosol_8)
   Genes: HLX50_08110

23708. MNXR152821_c8
   MNXM8 + MNXM1104283 → MNXM1 + MNXM10 + MNXM1104173  (cytosol_8)
   Genes: HLX50_07205 or HLX50_23655

23709. MNXR106516_c8
   MNXM1 + MNXM10 + MNXM737340 → MNXM8 + MNXM25  (cytosol_8)
   Genes: HLX50_24400

23710. MNXR99641_c8
   MNXM25 + MNXM232 → MNXM737340 + MNXM191  (cytosol_8)
   Genes: HLX50_20980 or (HLX50_20980 and HLX50_20985 and HLX50_20990 and HLX50_20995)

23711. MNXR191178_c8
   2 MNXM735438 + MNXM191 → 2 MNXM1 + MNXM232 + 2 MNXM1107906  (cytosol_8)

23712. MNXR191196_c8
   2 MNXM1 + 2 MNXM1107906 → MNXM735438 + MNXM732620  (cytosol_8)
   Genes: HLX50_11820

23713. MNXR96455_c8
   2 MNXM732620 → 2 H2O + MNXM735438  (cytosol_8)
   Genes: HLX50_11525 or HLX50_24500

23714. MNXR95149_c8
   H2O + MNXM1106 + MNXM735438 → MNXM310 + MNXM729302 + MNXM732620  (cytosol_8)
   Genes: HLX50_10275

23715. MNXR95788_c8
   MNXM1 + MNXM738702 + MNXM310 → MNXM5 + MNXM1744  (cytosol_8)
   Genes: HLX50_05155 or HLX50_17590

23716. MNXR95789_c8
   MNXM1 + MNXM738702 + MNXM1744 → MNXM5 + MNXM1255  (cytosol_8)

23717. MNXR116013_c8
   MNXM5 + MNXM1255 → MNXM1 + MNXM738702 + MNXM732880  (cytosol_8)
   Genes: HLX50_09540 or HLX50_09810

23718. MNXR95397_c8
   MNXM1 + MNXM9 + MNXM162426 → MNXM740692 + MNXM147614  (cytosol_8)
   Genes: HLX50_10100 or (HLX50_10100 and HLX50_10115)

23719. MNXR95871_c8
   MNXM147614 + MNXM66 → MNXM1 + MNXM9 + MNXM91053  (cytosol_8)
   Genes: HLX50_20675

23720. MNXR95399_c8
   MNXM1 + MNXM9 + MNXM89949 → MNXM740692 + MNXM147482  (cytosol_8)
   Genes: HLX50_10100 or (HLX50_10100 and HLX50_10115)

23721. MNXR95873_c8
   MNXM147482 + MNXM66 → MNXM1 + MNXM9 + MNXM91047  (cytosol_8)
   Genes: HLX50_20675

23722. MNXR190575_c8
   MNXM1 + H2O + MNXM1105760 → MNXM729302 + MNXM1103335  (cytosol_8)
   Genes: HLX50_18065

23723. MNXR145303_c8
   H2O + MNXM1103335 → MNXM732487 + MNXM1108051  (cytosol_8)
   Genes: HLX50_17400

23724. MNXR145269_c8
   MNXM732487 + MNXM1104453 → MNXM11 + MNXM1101868  (cytosol_8)
   Genes: HLX50_03115 or HLX50_06445

23725. MNXR188247_c8
   H2O + MNXM1101868 → MNXM1104518  (cytosol_8)
   Genes: HLX50_08390

23726. MNXR190625_c8_r
   MNXM1103936 + MNXM1104518 → MNXM1103365 + MNXM1102376  (cytosol_8)
   Genes: HLX50_08390

23727. MNXR190625_c8
   MNXM1103365 + MNXM1102376 → MNXM1103936 + MNXM1104518  (cytosol_8)
   Genes: HLX50_08390

23728. MNXR166698_c8
   2 MNXM1 + MNXM1103936 + MNXM1094915 → H2O + MNXM1104522 + MNXM511  (cytosol_8)
   Genes: HLX50_07370

23729. MNXR165700_c8
   MNXM1102376 + MNXM1104522 → MNXM1 + MNXM1103936 + MNXM1094915  (cytosol_8)
   Genes: HLX50_07370

23730. MNXR165854_c8
   H2O + MNXM3 + MNXM37 + MNXM1094915 → MNXM1 + MNXM9 + MNXM40333 + MNXM741173 + MNXM1094916  (cytosol_8)
   Genes: HLX50_09355

23731. MNXR108734_c8
   MNXM3 + MNXM1094916 → MNXM1 + MNXM9 + MNXM40333 + MNXM1105983  (cytosol_8)
   Genes: HLX50_07375

23732. MNXR136143_c8
   H2O + MNXM1105983 → MNXM9 + MNXM734590 + 0.5 MNXM735438 + MNXM1104899  (cytosol_8)
   Genes: HLX50_08810 or HLX50_22505

23733. MNXR188235_c8
   MNXM3 + MNXM1104899 → MNXM1 + MNXM1104391 + MNXM40333  (cytosol_8)
   Genes: HLX50_19390 or HLX50_20580

23734. MNXR103045_c8
   MNXM3 + MNXM1104391 → MNXM1101289 + MNXM40333  (cytosol_8)
   Genes: HLX50_20580

23735. MNXR94806_c8
   H2O + MNXM1101289 → MNXM1 + MNXM1104391 + MNXM9  (cytosol_8)
   Genes: HLX50_09115

23736. MNXR190583_c8
   MNXM1 + MNXM1102072 → MNXM13 + MNXM1103325  (cytosol_8)
   Genes: HLX50_04895

23737. MNXR190686_c8
   MNXM1103325 + MNXM118 → MNXM1 + MNXM1101977 + MNXM124  (cytosol_8)
   Genes: HLX50_04535

23738. MNXR188451_c8
   MNXM9 + MNXM1101977 → MNXM168 + MNXM1103415  (cytosol_8)
   Genes: HLX50_06355

23739. MNXR188460_c8
   MNXM1103415 → MNXM737603  (cytosol_8)
   Genes: HLX50_08175 or HLX50_09380

23740. MNXR188460_c8_r
   MNXM737603 → MNXM1103415  (cytosol_8)
   Genes: HLX50_08175 or HLX50_09380

23741. MNXR113082_c8_r
   MNXM732487 + MNXM1103415 → MNXM9 + MNXM2620  (cytosol_8)
   Genes: HLX50_06355

23742. MNXR113082_c8
   MNXM9 + MNXM2620 → MNXM732487 + MNXM1103415  (cytosol_8)
   Genes: HLX50_06355

23743. MNXR146182_c8_r
   MNXM732487 + MNXM1108138 → MNXM9 + MNXM935  (cytosol_8)

23744. MNXR146182_c8
   MNXM9 + MNXM935 → MNXM732487 + MNXM1108138  (cytosol_8)

23745. MNXR146101_c8
   MNXM1108138 → MNXM732594  (cytosol_8)

23746. MNXR153400_c8
   MNXM732594 → MNXM75 + MNXM739945  (cytosol_8)

23747. MNXR144947_c8
   MNXM8 + MNXM9 + MNXM739945 → MNXM1 + MNXM10 + MNXM1108073  (cytosol_8)
   Genes: HLX50_06370 or HLX50_19205

23748. MNXR100289_c8
   MNXM1 + MNXM10 + MNXM20 + MNXM37 → MNXM8 + 2 MNXM741173  (cytosol_8)
   Genes: HLX50_10255

23749. MNXR95160_c8
   MNXM263 + MNXM741173 → MNXM268 + MNXM20  (cytosol_8)

23750. MNXR95186_c8
   MNXM192 + MNXM20 → MNXM741173 + MNXM172  (cytosol_8)
   Genes: HLX50_07895 or HLX50_19220

23751. MNXR104540_c8
   MNXM8 + H2O + MNXM172 → 2 MNXM1 + MNXM10 + MNXM25  (cytosol_8)
   Genes: HLX50_05355 or HLX50_19225

23752. MNXR100325_c8
   MNXM1 + MNXM10 + MNXM392 → MNXM8 + MNXM732052  (cytosol_8)
   Genes: HLX50_11865

23753. MNXR95191_c8
   MNXM8 + H2O + MNXM422 → 2 MNXM1 + MNXM10 + MNXM192  (cytosol_8)
   Genes: HLX50_19235 or HLX50_23930

23754. MNXR100874_c8
   MNXM1 + MNXM10 + MNXM606 → MNXM8 + H2O + MNXM83  (cytosol_8)
   Genes: HLX50_01025 or HLX50_10900

23755. MNXR188567_c8
   5 MNXM83 + MNXM1103344 → 5 MNXM11 + MNXM811  (cytosol_8)
   Genes: HLX50_22275

23756. MNXR153020_c8_r
   MNXM1 + MNXM11 + MNXM728294 + MNXM741231 → MNXM3 + MNXM739527 + MNXM90751  (cytosol_8)
   Genes: HLX50_02640

23757. MNXR94759_c8
   MNXM3447 + MNXM3 + MNXM1107981 → MNXM11 + MNXM728294 + MNXM3693  (cytosol_8)
   Genes: HLX50_05145

23758. MNXR153029_c8_r
   MNXM1 + MNXM11 + MNXM728294 + MNXM741178 → MNXM3 + MNXM1107821 + MNXM90665  (cytosol_8)

23759. MNXR192440_c8
   H2O + MNXM1107821 → MNXM729302 + MNXM1108206  (cytosol_8)
   Genes: HLX50_06400 or HLX50_17705

23760. MNXR138060_c8
   MNXM3 + MNXM1108206 + MNXM732471 → MNXM1 + MNXM11 + MNXM728294 + MNXM722743  (cytosol_8)
   Genes: HLX50_20250

23761. MNXR153297_c8_r
   MNXM1 + MNXM11 + MNXM728294 + MNXM729660 → MNXM3 + MNXM738068 + MNXM162355  (cytosol_8)
   Genes: HLX50_11730

23762. MNXR153297_c8
   MNXM3 + MNXM738068 + MNXM162355 → MNXM1 + MNXM11 + MNXM728294 + MNXM729660  (cytosol_8)
   Genes: HLX50_11730

23763. MNXR145063_c8_r
   MNXM1 + MNXM11 + MNXM728294 + MNXM741207 → MNXM3 + MNXM37 + MNXM71  (cytosol_8)
   Genes: HLX50_11735

23764. MNXR95440_c8
   MNXM337 + MNXM37 → MNXM741173 + MNXM1458  (cytosol_8)
   Genes: HLX50_04115 or HLX50_09805

23765. MNXR95436_c8
   MNXM1458 → MNXM1 + MNXM23 + MNXM421  (cytosol_8)
   Genes: HLX50_06440 or HLX50_10090

23766. MNXR95613_c8
   MNXM1 + MNXM73 + MNXM436 → MNXM23 + MNXM344  (cytosol_8)
   Genes: HLX50_22350 or HLX50_23900

23767. MNXR154428_c8
   MNXM23 + MNXM1692 → MNXM1 + MNXM1105732 + MNXM1093688  (cytosol_8)

23768. MNXR160220_c8
   MNXM10 + MNXM735438 + MNXM1093688 → MNXM8 + H2O + MNXM1093976  (cytosol_8)

23769. MNXR160683_c8
   H2O + MNXM1093976 → MNXM9 + MNXM26  (cytosol_8)
   Genes: HLX50_19625

23770. MNXR188880_c8
   MNXM1104774 + MNXM26 → MNXM1104266 + MNXM25  (cytosol_8)
   Genes: HLX50_09710

23771. MNXR109490_c8
   MNXM1104266 + MNXM1104944 → MNXM1 + MNXM727276 + MNXM1105798  (cytosol_8)
   Genes: HLX50_04815 or HLX50_11290 or HLX50_12875

23772. MNXR106519_c8
   MNXM1 + MNXM1105798 + MNXM1101474 → MNXM11 + MNXM1104529  (cytosol_8)
   Genes: HLX50_04815 or HLX50_11290 or HLX50_12875

23773. MNXR189886_c8
   H2O + MNXM1104529 → MNXM1 + MNXM1105881 + MNXM1102128  (cytosol_8)
   Genes: HLX50_15320 or HLX50_23230

23774. MNXR188497_c8
   H2O + MNXM1102128 → MNXM1 + MNXM9 + MNXM1104823  (cytosol_8)
   Genes: HLX50_01280

23775. MNXR188529_c8
   H2O + MNXM1104823 → MNXM9 + MNXM1103104  (cytosol_8)
   Genes: HLX50_10805

23776. MNXR173048_c8
   H2O + MNXM1103104 → MNXM1108051 + MNXM158  (cytosol_8)
   Genes: HLX50_12730 or HLX50_17400

23777. MNXR188980_c8
   MNXM1104453 + MNXM158 → MNXM11 + MNXM1104823  (cytosol_8)
   Genes: HLX50_05895 or HLX50_08610

23778. MNXR188974_c8
   MNXM3 + MNXM1104823 → MNXM40333 + MNXM1102128  (cytosol_8)
   Genes: HLX50_07980 or HLX50_20130

23779. MNXR188501_c8
   MNXM3 + MNXM1102128 → MNXM40333 + MNXM1101474  (cytosol_8)
   Genes: HLX50_19485 or HLX50_21900

23780. MNXR190281_c8
   MNXM3 + MNXM729302 + MNXM1101474 → 2 MNXM1 + MNXM9 + MNXM40333 + MNXM1103718  (cytosol_8)
   Genes: HLX50_10770

23781. MNXR173114_c8
   MNXM1103718 + MNXM1107898 → MNXM1 + MNXM1102191 + MNXM1106095  (cytosol_8)
   Genes: HLX50_21145

23782. MNXR190800_c8
   H2O + MNXM1102191 → MNXM1 + MNXM9 + MNXM1103302  (cytosol_8)
   Genes: HLX50_01280

23783. MNXR190870_c8
   MNXM3 + MNXM1103302 → MNXM40333 + MNXM1102191  (cytosol_8)
   Genes: HLX50_07980

23784. MNXR188503_c8
   MNXM3 + MNXM1102191 → MNXM40333 + MNXM1103718  (cytosol_8)
   Genes: HLX50_19485 or HLX50_21900

23785. MNXR155393_c8
   MNXM1103718 + MNXM731056 → MNXM1 + MNXM1102191 + MNXM1103932  (cytosol_8)
   Genes: HLX50_21145

23786. MNXR188730_c8
   MNXM1 + MNXM73 + MNXM1102191 → MNXM23 + MNXM1103718  (cytosol_8)
   Genes: HLX50_22350

23787. MNXR190876_c8
   MNXM1 + MNXM90509 + MNXM1103718 → MNXM11 + MNXM4507  (cytosol_8)
   Genes: HLX50_20115

23788. MNXR145213_c8_r
   MNXM1 + MNXM11 + MNXM728294 + MNXM741222 → MNXM3 + MNXM1107769 + MNXM90878  (cytosol_8)
   Genes: HLX50_21925

23789. MNXR191119_c8
   MNXM1107769 → MNXM729302 + MNXM1108291  (cytosol_8)
   Genes: HLX50_05565 or HLX50_14445

23790. MNXR192047_c8
   H2O + MNXM1108291 → MNXM741299  (cytosol_8)

23791. MNXR95027_c8
   H2O + MNXM741299 → MNXM148372  (cytosol_8)

23792. MNXR101943_c8
   H2O + MNXM148372 → MNXM741173 + MNXM1231  (cytosol_8)

23793. MNXR99615_c8
   H2O + MNXM1231 → MNXM729302 + MNXM39  (cytosol_8)
   Genes: HLX50_02435 or HLX50_17435

23794. MNXR166374_c8
   MNXM3 + MNXM39 + MNXM1104522 → MNXM1 + MNXM9 + MNXM40333 + MNXM1094915  (cytosol_8)
   Genes: HLX50_09325

23795. MNXR165700_c8_r
   MNXM1 + MNXM1103936 + MNXM1094915 → MNXM1102376 + MNXM1104522  (cytosol_8)
   Genes: HLX50_07370

23796. MNXR191095_c8
   H2O + MNXM1102376 → MNXM1 + MNXM1103936 + MNXM39  (cytosol_8)
   Genes: HLX50_21830

23797. MNXR188117_c8
   MNXM1103936 + MNXM737787 → H2O + MNXM29 + MNXM1102150  (cytosol_8)
   Genes: HLX50_09440 or HLX50_22215

23798. MNXR188445_c8
   H2O + MNXM732866 + MNXM1102150 → MNXM1103936 + MNXM959  (cytosol_8)
   Genes: HLX50_20650

23799. MNXR188141_c8
   MNXM8 + MNXM29 + MNXM1103936 → MNXM10 + MNXM729302 + MNXM13 + MNXM1102150  (cytosol_8)
   Genes: HLX50_19075 or HLX50_20965 or HLX50_22475

23800. MNXR95714_c8
   MNXM1 + MNXM10 + MNXM732880 → MNXM8 + MNXM1255  (cytosol_8)
   Genes: HLX50_21315 or HLX50_23930

23801. MNXR95714_c8_r
   MNXM8 + MNXM1255 → MNXM1 + MNXM10 + MNXM732880  (cytosol_8)
   Genes: HLX50_21315 or HLX50_23930

23802. MNXR101863_c8
   MNXM1 + MNXM10 + MNXM509 → MNXM8 + MNXM223  (cytosol_8)
   Genes: HLX50_15600 or HLX50_19045 or HLX50_22555

23803. MNXR99637_c8
   MNXM737340 + MNXM223 → MNXM509 + MNXM25  (cytosol_8)
   Genes: HLX50_06800 and HLX50_20980 or HLX50_20985

23804. MNXR188878_c8
   MNXM3 + MNXM727276 + MNXM25 → MNXM9 + MNXM1104774 + MNXM40333  (cytosol_8)
   Genes: HLX50_09710 or (HLX50_20955 and HLX50_20960)

23805. MNXR190716_c8
   MNXM1104774 + MNXM739527 → MNXM1 + MNXM727276 + MNXM1756  (cytosol_8)
   Genes: HLX50_21185

23806. MNXR104239_c8
   2 MNXM1 + 2 H2O + MNXM1756 → 2 MNXM729302 + MNXM13 + MNXM1152  (cytosol_8)
   Genes: HLX50_21195

23807. MNXR104477_c8
   MNXM20 + MNXM1152 → MNXM741173 + MNXM1763  (cytosol_8)
   Genes: HLX50_21180

23808. MNXR104368_c8
   MNXM8 + H2O + MNXM1763 → 2 MNXM1 + MNXM10 + MNXM1757  (cytosol_8)
   Genes: HLX50_21190

23809. MNXR101872_c8
   MNXM1 + MNXM10 + MNXM232 → MNXM8 + MNXM191  (cytosol_8)
   Genes: HLX50_15600 or HLX50_19045 or HLX50_22555

23810. MNXR153380_c8_r
   MNXM1 + MNXM1102167 + MNXM191 → MNXM1102072 + MNXM732601  (cytosol_8)
   Genes: HLX50_09390

23811. MNXR154591_c8
   MNXM1102072 + MNXM1093701 → 8 MNXM1 + MNXM1102167 + MNXM739346  (cytosol_8)
   Genes: HLX50_03975

23812. MNXR190611_c8
   H2O + MNXM1102167 → MNXM1105760 + MNXM123  (cytosol_8)
   Genes: HLX50_08290

23813. MNXR190585_c8
   MNXM3 + MNXM1105760 → MNXM1 + MNXM728294 + MNXM40333  (cytosol_8)
   Genes: HLX50_19485

23814. MNXR152935_c8
   MNXM1 + MNXM20 + MNXM1024 → MNXM13 + MNXM735018  (cytosol_8)
   Genes: HLX50_20975

23815. MNXR124092_c8
   H2O + MNXM3 + MNXM13 + MNXM117 → 2 MNXM1 + MNXM9 + MNXM40333 + MNXM1122  (cytosol_8)
   Genes: HLX50_06030 and HLX50_12375

23816. MNXR95786_c8
   3 MNXM1 + H2O + MNXM1122 → 2 MNXM729302 + 2 MNXM13  (cytosol_8)
   Genes: HLX50_10330 or HLX50_10335 or (HLX50_02450 and HLX50_10330) or (HLX50_10330 and HLX50_10335)

23817. MNXR96884_c8
   H2O + 2 MNXM3 + MNXM729302 + MNXM13 → 3 MNXM1 + MNXM9 + 2 MNXM40333 + MNXM138  (cytosol_8)
   Genes: HLX50_10770

23818. MNXR192558_c8
   MNXM1108206 + MNXM138 → MNXM1 + MNXM9 + MNXM465  (cytosol_8)
   Genes: HLX50_08615 and HLX50_08620

23819. MNXR95711_c8
   MNXM1 + MNXM738702 + MNXM435 → MNXM5 + MNXM89612  (cytosol_8)
   Genes: HLX50_00235 or HLX50_16000

23820. MNXR96121_c8
   MNXM5 + MNXM2125 → MNXM1 + MNXM738702 + MNXM114087  (cytosol_8)
   Genes: HLX50_03905

23821. MNXR95851_c8
   MNXM1 + MNXM114087 → MNXM1106 + MNXM13  (cytosol_8)
   Genes: none (spontaneous)

23822. MNXR152935_c8_r
   MNXM13 + MNXM735018 → MNXM1 + MNXM20 + MNXM1024  (cytosol_8)
   Genes: HLX50_20975

23823. MNXR154211_c8
   MNXM1024 + MNXM148281 → MNXM256 + MNXM730606  (cytosol_8)
   Genes: HLX50_24655

23824. MNXR104756_c8
   H2O + MNXM256 → MNXM1 + MNXM9 + MNXM662  (cytosol_8)
   Genes: HLX50_09115

23825. MNXR137141_c8
   MNXM1 + H2O + MNXM8868 → MNXM1105732 + MNXM738804  (cytosol_8)
   Genes: HLX50_06125

23826. MNXR95698_c8
   MNXM20 + MNXM1105732 → MNXM741173 + MNXM23  (cytosol_8)
   Genes: HLX50_07105 or HLX50_19530

23827. MNXR96038_c8
   MNXM23 + MNXM739527 → MNXM1105732 + MNXM1037  (cytosol_8)

23828. MNXR96038_c8_r
   MNXM1105732 + MNXM1037 → MNXM23 + MNXM739527  (cytosol_8)

23829. MNXR125801_c8
   MNXM23 + MNXM361 → MNXM1 + 2 H2O + MNXM807  (cytosol_8)
   Genes: HLX50_01015 or HLX50_16205

23830. MNXR190684_c8
   MNXM1 + 2 MNXM3 → MNXM11 + MNXM1103833  (cytosol_8)
   Genes: HLX50_03865 or HLX50_06835

23831. MNXR190680_c8
   H2O + MNXM1103833 → 2 MNXM1 + 2 MNXM40333  (cytosol_8)
   Genes: HLX50_04785 or HLX50_07255

23832. MNXR190696_c8
   MNXM1 + MNXM3 + MNXM373 → MNXM11 + MNXM1104543  (cytosol_8)
   Genes: HLX50_07850

23833. MNXR190944_c8
   MNXM3 + MNXM1104543 → MNXM1 + MNXM727276 + MNXM40333  (cytosol_8)
   Genes: HLX50_10650 or HLX50_10655

23834. MNXR95898_c8
   MNXM1 + MNXM738702 + MNXM1532 → MNXM5 + MNXM1178  (cytosol_8)
   Genes: HLX50_22225 or HLX50_23180

23835. MNXR96145_c8
   H2O + MNXM1178 → MNXM9 + MNXM737103  (cytosol_8)

23836. MNXR190029_c8
   MNXM737103 + MNXM1102295 → MNXM1 + 2 H2O + MNXM9 + MNXM1107755  (cytosol_8)
   Genes: HLX50_22235

23837. MNXR192030_c8
   MNXM1 + 2 MNXM1107755 → MNXM270 + MNXM737103  (cytosol_8)
   Genes: HLX50_03130 or HLX50_06330

23838. MNXR192610_c8
   MNXM3 + MNXM270 → MNXM1 + MNXM40333 + MNXM1105928  (cytosol_8)
   Genes: HLX50_02895

23839. MNXR192658_c8
   2 MNXM1 + MNXM10 + MNXM1105928 → MNXM8 + MNXM1107623  (cytosol_8)

23840. MNXR152155_c8
   MNXM1107623 + 2 MNXM730514 → 2 MNXM1 + MNXM1105927 + 2 MNXM726711 + 2 MNXM90827  (cytosol_8)
   Genes: HLX50_04690

23841. MNXR192654_c8
   MNXM1 + MNXM738702 + MNXM1105927 → MNXM5 + MNXM1107623  (cytosol_8)
   Genes: HLX50_04690 or HLX50_13640

23842. MNXR159783_c8
   MNXM735438 + MNXM1107623 + MNXM218 → 6 MNXM1 + MNXM75 + MNXM1105927 + MNXM107  (cytosol_8)

23843. MNXR101983_c8
   7 MNXM1 + 6 MNXM169 + MNXM107 → 2 H2O + MNXM729302 + 6 MNXM178  (cytosol_8)

23844. MNXR155316_c8
   H2O + MNXM178 + MNXM726637 → 2 MNXM1 + MNXM13 + MNXM169  (cytosol_8)
   Genes: HLX50_05950

23845. MNXR109366_c8_r
   MNXM13 + MNXM2328 → MNXM1 + MNXM2588  (cytosol_8)
   Genes: HLX50_12235

23846. MNXR95940_c8
   MNXM1 + MNXM739527 → MNXM13 + MNXM328  (cytosol_8)
   Genes: HLX50_04540

23847. MNXR112361_c8_r
   2 MNXM1 + MNXM13 + MNXM2328 → MNXM5657  (cytosol_8)
   Genes: HLX50_12235

23848. MNXR112361_c8
   MNXM5657 → 2 MNXM1 + MNXM13 + MNXM2328  (cytosol_8)
   Genes: HLX50_12235

23849. MNXR186732_c8_r
   MNXM1 + MNXM13 + 2 MNXM169 + MNXM726268 → H2O + 2 MNXM178 + MNXM726624  (cytosol_8)
   Genes: HLX50_19360

23850. MNXR189106_c8
   MNXM727276 + MNXM20 + 2 MNXM178 → MNXM1 + MNXM1104774 + MNXM13 + 2 MNXM169  (cytosol_8)

23851. MNXR188565_c8
   MNXM1104774 + MNXM729595 → MNXM1103802 + MNXM25  (cytosol_8)
   Genes: HLX50_21840 or (HLX50_21835 and HLX50_21840)

23852. MNXR145223_c8
   H2O + MNXM1104266 + MNXM1103802 → MNXM1 + MNXM727276 + MNXM1104235  (cytosol_8)
   Genes: HLX50_24330

23853. MNXR145225_c8
   MNXM1104235 → MNXM1104266 + MNXM729595  (cytosol_8)
   Genes: HLX50_05380 or HLX50_09930

23854. MNXR188139_c8
   MNXM1104266 + MNXM29 → MNXM727276 + MNXM114087  (cytosol_8)
   Genes: HLX50_00955

23855. MNXR96121_c8_r
   MNXM1 + MNXM738702 + MNXM114087 → MNXM5 + MNXM2125  (cytosol_8)
   Genes: HLX50_03905

23856. MNXR104834_c8
   MNXM2125 → MNXM29 + MNXM75  (cytosol_8)
   Genes: HLX50_00245 or HLX50_16315 or HLX50_22215

23857. MNXR157423_c8
   MNXM1 + MNXM29 + MNXM741175 + MNXM1108206 + MNXM737787 + MNXM1091759 + MNXM840 + MNXM1093409 → 6 H2O + MNXM1092967  (cytosol_8)
   Genes: HLX50_12585 and HLX50_12595 and HLX50_12605 and HLX50_12620

23858. MNXR100352_c8
   H2O + MNXM29 + MNXM735438 → MNXM729302 + MNXM732620 + MNXM69  (cytosol_8)
   Genes: HLX50_20905

23859. MNXR100303_c8
   MNXM1 + 2 MNXM69 → MNXM13 + MNXM475  (cytosol_8)
   Genes: HLX50_23615

23860. MNXR187624_c8_r
   MNXM13 + MNXM740696 + MNXM725936 → MNXM731940 + MNXM728993  (cytosol_8)
   Genes: HLX50_22520 or HLX50_10095 or HLX50_05535 or HLX50_05600

23861. MNXR187624_c8
   MNXM731940 + MNXM728993 → MNXM13 + MNXM740696 + MNXM725936  (cytosol_8)
   Genes: HLX50_22520 or HLX50_10095 or HLX50_05535 or HLX50_05600

23862. MNXR150752_c8
   MNXM1 + MNXM738702 + MNXM725936 → MNXM5 + MNXM741742  (cytosol_8)
   Genes: HLX50_05525 or HLX50_10105

23863. MNXR96238_c8
   H2O + MNXM5 + MNXM457 → 2 MNXM1 + MNXM738702 + MNXM289  (cytosol_8)
   Genes: HLX50_09775

23864. MNXR96077_c8
   MNXM1 + MNXM1108206 → MNXM13 + MNXM144  (cytosol_8)
   Genes: HLX50_06480

23865. MNXR102345_c8
   MNXM3 + MNXM144 + MNXM593 → MNXM1 + MNXM11 + MNXM728294 + MNXM734864  (cytosol_8)
   Genes: HLX50_20655

23866. MNXR145432_c8_r
   MNXM1 + MNXM11 + MNXM728294 + MNXM739507 → MNXM3 + MNXM1106761 + MNXM90880  (cytosol_8)
   Genes: HLX50_08130 and HLX50_10885

23867. MNXR192686_c8
   MNXM20 + MNXM1106761 → MNXM741173 + MNXM404  (cytosol_8)
   Genes: HLX50_01105

23868. MNXR188585_c8
   MNXM8 + MNXM727276 + MNXM404 → MNXM10 + MNXM13 + MNXM1104535  (cytosol_8)
   Genes: HLX50_08820 or HLX50_09600 or HLX50_19075 or HLX50_20965

23869. MNXR101876_c8
   MNXM1 + MNXM10 + MNXM2178 → MNXM8 + MNXM558  (cytosol_8)
   Genes: HLX50_15600 or HLX50_19045 or HLX50_22555

23870. MNXR190670_c8
   MNXM1102072 + MNXM558 → MNXM1 + MNXM1102167 + MNXM223  (cytosol_8)
   Genes: HLX50_02370 or HLX50_08340

23871. MNXR188824_c8_r
   MNXM1 + MNXM1102167 + MNXM733449 → MNXM1102072 + MNXM635  (cytosol_8)
   Genes: HLX50_05330 or HLX50_21410

23872. MNXR152974_c8
   MNXM1102072 + MNXM726864 → MNXM1140 + MNXM733831  (cytosol_8)
   Genes: HLX50_05325

23873. MNXR152974_c8_r
   MNXM1140 + MNXM733831 → MNXM1102072 + MNXM726864  (cytosol_8)
   Genes: HLX50_05325

23874. MNXR190674_c8
   MNXM1102072 + MNXM2178 → MNXM1 + MNXM1102167 + MNXM509  (cytosol_8)
   Genes: HLX50_08340

23875. MNXR146715_c8_r
   MNXM1 + 2 MNXM1102167 + MNXM739345 → 2 MNXM1102072 + MNXM414  (cytosol_8)
   Genes: HLX50_04270 or HLX50_22380

23876. MNXR190830_c8
   2 MNXM1102072 + MNXM735625 → 2 MNXM1103313 + 2 MNXM13 + 2 MNXM738804 + MNXM351  (cytosol_8)
   Genes: HLX50_04500 or HLX50_06180 or HLX50_06245 or HLX50_23120

23877. MNXR118608_c8
   MNXM9 + MNXM1103313 → MNXM168 + MNXM5554  (cytosol_8)
   Genes: HLX50_10965

23878. MNXR133777_c8_r
   MNXM168 + MNXM1103205 → MNXM9 + MNXM1105760  (cytosol_8)
   Genes: HLX50_16010

23879. MNXR190591_c8
   H2O + MNXM1105760 → MNXM168 + MNXM1108051  (cytosol_8)
   Genes: HLX50_17400

23880. MNXR146171_c8_r
   MNXM168 + MNXM1108138 → MNXM9 + MNXM625  (cytosol_8)
   Genes: HLX50_10965

23881. MNXR97076_c8
   MNXM1 + H2O + MNXM625 → MNXM729302 + MNXM935  (cytosol_8)
   Genes: HLX50_18065

23882. MNXR100024_c8
   MNXM3 + MNXM729302 + MNXM741173 → MNXM1 + MNXM9 + MNXM40333 + MNXM37  (cytosol_8)
   Genes: HLX50_22710

23883. MNXR147724_c8
   MNXM1 + MNXM20 + MNXM1108289 → MNXM741173 + MNXM2484  (cytosol_8)
   Genes: HLX50_23205

23884. MNXR140043_c8
   MNXM3 + MNXM741173 + MNXM722728 → MNXM1 + MNXM9 + MNXM40333 + MNXM281  (cytosol_8)
   Genes: HLX50_04225

23885. MNXR153048_c8
   2 MNXM1 + MNXM1137656 + 2 MNXM490899 → H2O + MNXM739275 + MNXM729383  (cytosol_8)
   Genes: HLX50_19200

23886. MNXR100098_c8
   MNXM1 + MNXM738702 + MNXM729383 → MNXM5 + 2 MNXM490899  (cytosol_8)
   Genes: HLX50_09600

23887. MNXR146810_c8
   MNXM736417 + MNXM490899 → MNXM726277  (cytosol_8)
   Genes: none (spontaneous)

23888. MNXR146812_c8
   MNXM8 + MNXM726277 → MNXM1 + MNXM10 + MNXM741595  (cytosol_8)
   Genes: HLX50_21315

23889. MNXR159744_c8
   MNXM10 + H2O → MNXM1093417  (cytosol_8)
   Genes: none (spontaneous)

23890. MNXR159748_c8_r
   MNXM1093417 → MNXM1093418  (cytosol_8)
   Genes: HLX50_20440

23891. MNXR159747_c8
   MNXM40333 + MNXM1093418 → MNXM1 + MNXM10 + MNXM728294 + MNXM9  (cytosol_8)
   Genes: HLX50_20440

23892. MNXR101879_c8
   MNXM1 + MNXM10 + MNXM732620 → MNXM8 + 2 H2O  (cytosol_8)
   Genes: HLX50_09740 and HLX50_09745

23893. MNXR152814_c8
   MNXM8 + MNXM1093479 → MNXM1 + MNXM10 + MNXM1106007  (cytosol_8)
   Genes: HLX50_07205 or HLX50_23655

23894. MNXR192001_c8
   MNXM10 + 2 MNXM735438 + 2 MNXM1107902 → MNXM1 + MNXM8 + 2 MNXM732398  (cytosol_8)
   Genes: HLX50_03500

23895. MNXR153050_c8
   2 MNXM1 + MNXM741334 + MNXM1137656 → H2O + MNXM729076 + MNXM739275  (cytosol_8)
   Genes: HLX50_19200

23896. MNXR146526_c8
   MNXM1 + MNXM738702 + MNXM729076 → MNXM5 + MNXM741334  (cytosol_8)
   Genes: HLX50_09160 or HLX50_09725 or HLX50_14710 or HLX50_22725 or (HLX50_00165 and HLX50_09160) or (HLX50_06760 and HLX50_09160) or (HLX50_09160 and HLX50_14710)